Biotin metabolism in Nostoc azollae (strain 0708)
Subsystem of Path2Models BMID000000140677, a genome-scale metabolic model of Nostoc azollae (strain 0708). It holds 14 reactions and 10 genes.
The model assigns no subsystems; reactions are grouped by the KEGG pathway of their KEGG reaction, so a group may be only a fragment of its pathway. Arrows are two-way because the pipeline did not curate directions.

1. Biotinyl-5'-AMP:apo-[carboxylase] ligase (AMP-forming) (MNXR48741_i), EC 6.3.4.10, 6.3.4.11, 6.3.4.15, 6.3.4.9
   H(+) + AMP + Holo-[carboxylase] ⇌ biotinyl-5'-AMP + Apo-[carboxylase]  (intracellular)
   Genes: Aazo_2760
   KEGG R05145

2. biotin:CoA ligase (AMP-forming) (MNXR934_i), EC 6.2.1.11, 6.3.4.10, 6.3.4.11, 6.3.4.15, 6.3.4.9
   H(+) + ATP + biotin ⇌ diphosphate(3-) + biotinyl-5'-AMP  (intracellular)
   Genes: Aazo_2760
   KEGG R01074

3. dethiobiotin:sulfur sulfurtransferase (MNXR59220_i), EC 2.8.1.6
   2 H(+) + dethiobiotin(1-) + 2 S-adenosyl-L-methionine + 2 e(-) + a sulfur acceptor ⇌ biotin + 2 5'-deoxyadenosine + 2 L-methionine zwitterion  (intracellular)
   Genes: Aazo_5062
   KEGG R01078

4. 7,8-Diaminononanoate:carbon-dioxide cyclo-ligase (MNXR1455_i), EC 6.3.3.3
   3 H(+) + dethiobiotin(1-) + ADP + phosphate ⇌ 7,8-diaminononanoate cation + CO(2) + ATP  (intracellular)
   Genes: Aazo_4370
   KEGG R03182

5. 6-Carboxyhexanoyl-CoA:L-alanine C-carboxyhexanoyltransferase (decarboxylating) (MNXR733_i), EC 2.3.1.47
   H(+) + L-alanine zwitterion + pimeloyl-CoA(5-) ⇌ 8-amino-7-oxononanoic acid zwitterion + CoA + CO(2)  (intracellular)
   Genes: Aazo_2473
   KEGG R03210

6. RXN-11484.c (MNXR61376_i), EC 2.3.1.47
   8-amino-7-oxononanoic acid zwitterion + CO(2) + holo-[acyl-carrier protein] ⇌ Pimelyl-[acyl-carrier protein] + L-alanine zwitterion  (intracellular)
   Genes: Aazo_2473
   KEGG R10124

7. glutaryl-[acp]-methyl-ester:malonyl-[acyl-carrier protein] C-acyltransferase (decarboxylating) (MNXR61371_i), EC 2.3.1.179, 2.3.1.41
   CO(2) + holo-[acyl-carrier protein] + 3-Ketopimeloyl-[acp] methyl ester ⇌ carboxyacetyl-[acyl-carrier protein] + Glutaryl-[acp] methyl ester  (intracellular)
   Genes: Aazo_1055 or Aazo_1634
   KEGG R10119

8. glutaryl-[acp]-methyl-ester:NADP+ oxidoreductase (MNXR61370_i), EC 1.3.1.10
   H(+) + NADPH + Enoylglutaryl-[acp] methyl ester ⇌ NADP(+) + Glutaryl-[acp] methyl ester  (intracellular)
   Genes: Aazo_1064
   KEGG R10118

9. 3-hydroxyglutaryl-[acp]-methyl-ester:NADP+ oxidoreductase (MNXR61368_i), EC 1.1.1.100
   H(+) + NADPH + 3-Ketoglutaryl-[acp] methyl ester ⇌ NADP(+) + 3-Hydroxyglutaryl-[acp] methyl ester  (intracellular)
   Genes: Aazo_3207 or Aazo_4962
   KEGG R10116

10. 3-hydroxyglutaryl-[acp]-methyl-ester hydro-lyase (MNXR61369_i), EC 4.2.1.59
   H2O + Enoylglutaryl-[acp] methyl ester ⇌ 3-Hydroxyglutaryl-[acp] methyl ester  (intracellular)
   Genes: Aazo_3739
   KEGG R10117

11. 3-hydroxypimeloyl-[acp]-methyl-ester:NADP+ oxidoreductase (MNXR61372_i), EC 1.1.1.100
   H(+) + NADPH + 3-Ketopimeloyl-[acp] methyl ester ⇌ NADP(+) + 3-Hydroxypimeloyl-[acp] methyl ester  (intracellular)
   Genes: Aazo_3207 or Aazo_4962
   KEGG R10120

12. 3-hydroxypimeloyl-[acp]-methyl-ester hydro-lyase (MNXR61373_i), EC 4.2.1.59
   H2O + Enoylpimeloyl-[acp] methyl ester ⇌ 3-Hydroxypimeloyl-[acp] methyl ester  (intracellular)
   Genes: Aazo_3739
   KEGG R10121

13. pimelyl-[acyl-carrier protein]-methyl-ester:NADP+ oxidoreductase (MNXR61374_i), EC 1.3.1.10
   H(+) + NADPH + Enoylpimeloyl-[acp] methyl ester ⇌ Pimelyl-[acyl-carrier protein] methyl ester + NADP(+)  (intracellular)
   Genes: Aazo_1064
   KEGG R10122

14. malonyl-[acyl-carrier protein]-methyl-ester:malonyl-[acyl-carrier protein] C-acyltransferase (MNXR61367_i), EC 2.3.1.179, 2.3.1.41
   CO(2) + holo-[acyl-carrier protein] + 3-Ketoglutaryl-[acp] methyl ester ⇌ carboxyacetyl-[acyl-carrier protein] + Malonyl-[acp] methyl ester  (intracellular)
   Genes: Aazo_1055 or Aazo_1634
   KEGG R10115